One subsystem of sma_target_model_sco (kaist-sbml/gem), a genome-scale metabolic model of an organism or community that the file does not name: 7 reactions and 22 genes.

1. L-alanine dehydrogenase, EC 1.4.1.1
   L-Alanine + Nicotinamide adenine dinucleotide + H2O => Nicotinamide adenine dinucleotide - reduced + H+ + Ammonium + Pyruvate  (cytoplasm)
   Genes: SAP1_RS33545

2. L-alanine transaminase, EC 2.6.1.2
   2-Oxoglutarate + L-Alanine <=> L-Glutamate + Pyruvate  (cytoplasm)
   Genes: SAP1_RS17065 or SAP1_RS25410 or SAP1_RS10605

3. 3-Aminopropanoate:2-oxoglutarate aminotransferase
   2-Oxoglutarate + beta-Alanine <=> L-Glutamate + Malonate semialdehyde  (cytoplasm)
   Genes: SAP1_RS23595 or SAP1_RS11990 or SAP1_RS10325 or SAP1_RS36625 or SAP1_RS17755 or SAP1_RS13505 or SAP1_RS12905 or SAP1_RS34840 or SAP1_RS08745 or SAP1_RS13645 or SAP1_RS36875 or SAP1_RS23595 or SAP1_RS11990 or SAP1_RS10325 or SAP1_RS36625 or SAP1_RS17755 or SAP1_RS13505 or SAP1_RS12905 or SAP1_RS08745 or SAP1_RS13645 or SAP1_RS36875 or SAP1_RS36525

4. aspartate transaminase, EC 2.6.1.1
   2-Oxoglutarate + L-Aspartate <=> Oxaloacetate + L-Glutamate  (cytoplasm)
   Genes: SAP1_RS17065 or SAP1_RS23410 or SAP1_RS25410 or SAP1_RS10605

5. alanine racemase, EC 5.1.1.1
   L-Alanine <=> D-Alanine  (cytoplasm)
   Genes: SAP1_RS25710

6. asparagine synthase (glutamine-hydrolysing), EC 6.3.5.4
   ATP + L-Aspartate + L-Glutamine + H2O => AMP + L-Glutamate + L-Asparagine + H+ + Diphosphate  (cytoplasm)
   Genes: SCO0386

7. L-aspartate oxidase, EC 1.4.3.16, 1.4.3.2
   H2O + L-Aspartate + O2 => Hydrogen peroxide + Oxaloacetate + Ammonium  (cytoplasm)
   Genes: SAP1_RS24285 or SAP1_RS17635 or SAP1_RS16530

Genes: SAP1_RS33545, SAP1_RS25710, SAP1_RS17065, SAP1_RS25410, SAP1_RS10605, SAP1_RS23595, SAP1_RS11990, SAP1_RS10325, SAP1_RS36625, SAP1_RS17755, SAP1_RS13505, SAP1_RS12905, SAP1_RS34840, SAP1_RS08745, SAP1_RS13645, SAP1_RS36875, SAP1_RS36525, SCO0386, SAP1_RS24285, SAP1_RS17635, SAP1_RS16530, SAP1_RS23410

Subsystem: Alanine and Aspartate Metabolism